MetaCyc:heme b biosynthesis I (aerobic) in an organism or community that the file does not name
Subsystem of Model Exported from COBRA Toolbox (emilpaulitz/PCM), a genome-scale metabolic model of an organism or community that the file does not name. It holds 9 reactions and 7 genes.

- O2, oxygen + 2 H+, proton + Coproporphyrinogen_III + 0.639635 prot_G00305 → 2 H2O, water + Protoporphyrinogen_IX + 2 CO2, carbon dioxide in the chloroplast. coproporphyrinogen III oxidase d0 (EC 1.3.3.3), encoded by ATBur_0_1G12410.
- 3 O2, oxygen + Protoporphyrinogen_IX + 2.22153 prot_G01036 → 3 Hydrogen peroxide + Protoporphyrin in the chloroplast. protoporphyrinogen-IX:oxygen oxidoreductase (EC 1.3.3.4), encoded by ATBur_0_4G11780.
- Protoporphyrin + Fe2+ + 183.091 prot_O04921 → Heme + 2 H+, proton in the chloroplast. protoheme ferro-lyase (protoporphyrin-forming) (EC 4.98.1.1), encoded by At2g30390.
- Heme + 2 H+, proton + 0.0271164 prot_O04921 → Protoporphyrin + Fe2+ in the chloroplast. protoheme ferro-lyase (protoporphyrin-forming) (reversible) (EC 4.98.1.1), encoded by At2g30390.
- Protoporphyrin + Fe2+ + 40.071 prot_P42043 → Heme + 2 H+, proton in the chloroplast. protoheme ferro-lyase (protoporphyrin-forming) (EC 4.98.1.1), encoded by At5g26030.
- Heme + 2 H+, proton + 0.02492 prot_P42043 → Protoporphyrin + Fe2+ in the chloroplast. protoheme ferro-lyase (protoporphyrin-forming) (reversible) (EC 4.98.1.1), encoded by At5g26030.
- O2, oxygen + 2 H+, proton + Coproporphyrinogen_III + 0.593437 prot_G01001 → 2 H2O, water + Protoporphyrinogen_IX + 2 CO2, carbon dioxide in the chloroplast. coproporphyrinogen III oxidase d0 (EC 1.3.3.3), encoded by ATBur_0_4G13410.
- 4 H+, proton + Uroporphyrinogen_III + 31.9444 prot_G00466 → Coproporphyrinogen_III + 4 CO2, carbon dioxide in the chloroplast. uroporphyrinogen III decarboxylase d0 (EC 4.1.1.37), encoded by ATBur_0_2G39170.
- 4 H+, proton + Uroporphyrinogen_III + 33.8906 prot_G00848 → Coproporphyrinogen_III + 4 CO2, carbon dioxide in the chloroplast. uroporphyrinogen III decarboxylase d0 (EC 4.1.1.37), encoded by ATBur_0_3G24060.

Genes: ATBur_0_1G12410, ATBur_0_4G13410, At2g30390, At5g26030, ATBur_0_4G11780, ATBur_0_2G39170, ATBur_0_3G24060